Cardiolipin Biosynthesis CL(i-12:0/i-13:0/a-13:0/i-19:0) (SMP0051417, PW052325)

Organism: Homo sapiens
Category: Metabolite Pathway / Disease

Description
Cardiolipin (CL) is an important component of the inner mitochondrial membrane where it constitutes about 20% of the total lipid composition. It is essential for the optimal function of numerous enzymes that are involved in mitochondrial energy metabolism. (Wikipedia) Cardiolipin biosynthesis occurs mainly in the mitochondria, but there also exists an alternative synthesis route for CDP-diacylglycerol that takes place in the endoplasmic reticulum. This second route may supplement this pathway. All membrane-localized enzymes are coloured dark green in the image. First, dihydroxyacetone phosphate (or glycerone phosphate) from glycolysis is used by the cytosolic enzyme glycerol-3-phosphate dehydrogenase [NAD(+)] to synthesize sn-glycerol 3-phosphate. Second, the mitochondrial outer membrane enzyme glycerol-3-phosphate acyltransferase esterifies an acyl-group to the sn-1 position of sn-glycerol 3-phosphate to form 1-acyl-sn-glycerol 3-phosphate (lysophosphatidic acid or LPA). Third, the enzyme 1-acyl-sn-glycerol-3-phosphate acyltransferase converts LPA into phosphatidic acid (PA or 1,2-diacyl-sn-glycerol 3-phosphate) by esterifying an acyl-group to the sn-2 position of the glycerol backbone. PA is then transferred to the inner mitochondrial membrane to continue cardiolipin synthesis. Fourth, magnesium-dependent phosphatidate cytidylyltransferase catalyzes the conversion of PA into CDP-diacylglycerol. Fifth, CDP-diacylglycerol--glycerol-3-phosphate 3-phosphatidyltransferase synthesizes phosphatidylglycerophosphate (PGP). Sixth, phosphatidylglycerophosphatase and protein-tyrosine phosphatase dephosphorylates PGP to form phosphatidylglycerol (PG). Last, cardiolipin synthase catalyzes the synthesis of cardiolipin by transferring a phosphatidyl group from a second CDP-diacylglycerol to PG. It requires a divalent metal cation cofactor. Newly synthesized cardiolipins undergo remodeling, a process carried out by the enzyme tafazzin. A mutated tafazzin gene disrupts this post-synthetic remodeling and causes Barth syndrome (BTHS), an X-linked human disease (PMID: 16973164). BTHS patients seem to lack acyl specificity and consequently, many potential cardiolipin species can exist (PMID: 16226238).

Reactions and transport
1. NADH + Dihydroxyacetone phosphate + Hydrogen Ion => NAD + Glycerol 3-phosphate; catalyst: Glycerol-3-phosphate dehydrogenase [NAD(+)], cytoplasmic (GPD1)
2. Isododecanoyl-CoA + Glycerol 3-phosphate => Coenzyme A + LPA(i-12:0/0:0); catalyst: Glycerol-3-phosphate acyltransferase 1, mitochondrial (GPAM)
3. LPA(i-12:0/0:0) + Isotridecanoyl-CoA => PA(i-12:0/i-13:0) + Coenzyme A; catalyst: 1-acyl-sn-glycerol-3-phosphate acyltransferase epsilon (AGPAT5)
4. PA(i-12:0/i-13:0) + Cytidine triphosphate => Pyrophosphate + CDP-DG(i-12:0/i-13:0); catalyst: Phosphatidate cytidylyltransferase 2 (CDS2); EC 2.7.7.41
5. CDP-DG(i-12:0/i-13:0) + Glycerol 3-phosphate => Cytidine monophosphate + PGP(i-12:0/i-13:0); catalyst: CDP-diacylglycerol--glycerol-3-phosphate 3-phosphatidyltransferase, mitochondrial (PGS1); EC 2.7.8.5
6. Water + PGP(i-12:0/i-13:0) => PG(i-12:0/i-13:0) + Phosphate; catalyst: Phosphatidylglycerophosphatase and protein-tyrosine phosphatase 1 (PTPMT1)
7. PG(i-12:0/i-13:0) + CDP-DG(a-13:0/i-19:0) => Cytidine monophosphate + CL(i-12:0/i-13:0/a-13:0/i-19:0); catalyst: Cardiolipin synthase (CRLS1)

Linked pathways
Glycolysis via Dihydroxyacetone phosphate

Proteins
Phosphatidate cytidylyltransferase 2 (CDS2, O95674); Cardiolipin synthase (CRLS1, Q9UJA2); CDP-diacylglycerol--glycerol-3-phosphate 3-phosphatidyltransferase, mitochondrial (PGS1, Q32NB8); Glycerol-3-phosphate acyltransferase 1, mitochondrial (GPAM, Q9HCL2); Glycerol-3-phosphate dehydrogenase [NAD(+)], cytoplasmic (GPD1, P21695); Phosphatidylglycerophosphatase and protein-tyrosine phosphatase 1 (PTPMT1, Q8WUK0); 1-acyl-sn-glycerol-3-phosphate acyltransferase epsilon (AGPAT5, Q9NUQ2)

Metabolites
CDP-DG(a-13:0/i-19:0); CDP-DG(i-12:0/i-13:0); CL(i-12:0/i-13:0/a-13:0/i-19:0); Coenzyme A; Cytidine monophosphate; Cytidine triphosphate; Dihydroxyacetone phosphate; Glycerol 3-phosphate; Hydrogen Ion; Isododecanoyl-CoA; Isotridecanoyl-CoA; LPA(i-12:0/0:0); NAD; NADH; PA(i-12:0/i-13:0); PG(i-12:0/i-13:0); PGP(i-12:0/i-13:0); Phosphate; Pyrophosphate; Water

References
PMID 16678169, PMID 21173190, PMID 22409430, PMID 18238778, PMID 16460752, PMID 24549054, PMID 7772607, PMID 14702039, PMID 17974005